One subsystem of AGORA2 Enterococcus faecalis B4270, a genome-scale metabolic model of Enterococcus faecalis B4270, version 2.01: 180 reactions and 124 genes.

reaction | equation | compartment | EC | gene rule | PMID
Demand for ATP, Cytosolic | ATP + H2O => ADP + H+ + phosphate | cytosol | - | - | -
DNA replication | => DNA replication | cytosol | - | unknown gene and SQG_RS13955 and SQG_RS13870 and SQG_RS04125 and SQG_RS14315 and SQG_RS05975 and SQG_RS04105 and SQG_RS11490 and SQG_RS05840 and unknown gene and SQG_RS04100 and SQG_RS14475 and SQG_RS14320 and SQG_RS09955 and SQG_RS13950 and SQG_RS18020 and SQG_RS14010 and (SQG_RS08580 or SQG_RS08835 or SQG_RS21175 or SQG_RS08785 or SQG_RS04135 or SQG_RS07280) and (SQG_RS12690 or SQG_RS16765 or SQG_RS10700) and SQG_RS04120 and SQG_RS09950 and SQG_RS19315 and SQG_RS19405 | -
Protein biosynthesis | => Protein biosynthesis | cytosol | - | SQG_RS04890 and SQG_RS15975 and SQG_RS18940 and SQG_RS11125 and (SQG_RS11510 or SQG_RS09085 or SQG_RS09300) and SQG_RS18135 and SQG_RS12175 and SQG_RS04875 and SQG_RS05140 and SQG_RS09975 and SQG_RS04305 and SQG_RS05715 and SQG_RS13190 and SQG_RS10855 and SQG_RS19780 and SQG_RS04895 and SQG_RS09970 and (SQG_RS19175 or SQG_RS06325 or SQG_RS19770 or SQG_RS09310) and SQG_RS05965 and SQG_RS04140 and SQG_RS04880 and SQG_RS06450 and SQG_RS04925 and SQG_RS04810 and SQG_RS04130 and SQG_RS04915 and SQG_RS04965 and SQG_RS11900 and SQG_RS05115 and SQG_RS09965 and SQG_RS10930 and SQG_RS17675 and SQG_RS11905 and SQG_RS04900 and SQG_RS19105 and SQG_RS11115 and SQG_RS04905 and SQG_RS18005 and unknown gene and SQG_RS10320 and SQG_RS04870 and SQG_RS17800 and SQG_RS04840 and SQG_RS15980 and SQG_RS17835 and SQG_RS04150 and SQG_RS20145 and SQG_RS04865 and SQG_RS11285 and SQG_RS04845 and SQG_RS04935 and SQG_RS17830 and SQG_RS19110 and SQG_RS05690 and SQG_RS14695 and SQG_RS17875 and SQG_RS04815 and SQG_RS04930 and SQG_RS04850 and SQG_RS04295 and (SQG_RS14905 or SQG_RS09515) and SQG_RS04860 and SQG_RS04980 and SQG_RS05930 and SQG_RS04095 and SQG_RS04885 and SQG_RS04970 and SQG_RS06445 and SQG_RS19115 and SQG_RS10860 and (SQG_RS09295 or SQG_RS06320 or SQG_RS04910) and SQG_RS04920 and (SQG_RS04545 or SQG_RS06720) and SQG_RS15645 and SQG_RS04855 and SQG_RS04960 and SQG_RS04940 | -
RNA transcription | => RNA transcription | cytosol | - | SQG_RS12640 and unknown genes and SQG_RS04090 and SQG_RS15650 and SQG_RS12285 and SQG_RS04975 and SQG_RS06475 and SQG_RS14045 and SQG_RS13875 and SQG_RS12280 and SQG_RS06480 and SQG_RS05845 | -
Boundary reactions, cytosol, leaves the system: 2-(Hydroxymethyl)phenol; 4-Hydroxy-benzyl alcohol; 5-deoxyribose; 5-Methylthio-D-ribose; glycolaldehyde; Hydroquinone; Sodium; teichuronic acid (GlcA + GalNac, 45 repeating unit).
Boundary reactions, cytosol, both ways: 4,5-dihydroxy-2,3-pentanedione; Produced biomass; Peptidoglycan polymer (n-1 subunits).
Boundary reactions, extracellular space, both ways: 1,5-Diaminopentane; 2-Oxobutanoate; L-dopa; 4-Aminobenzoate; 4-Amino-5-hydroxymethyl-2-methylpyrimidine; 5-Fluorouracil; 5-Methyltetrahydrofolate; 7-Aminoclonazepam; Acetate; Acetaldehyde; N-acetyl-D-glucosamine; (R)-Acetoin; Adenine; Adenosine; Adenosylcobalamin; L-alanine; L-alanyl-L-aspartate; L-alanyl-L-glutamine; L-alanyl-L-glutamate; L-alanylglycine; L-alanyl-L-histidine; L-alanyl-L-leucine; L-alanyl-L-threonine; Allantoin; 7-Amino Nitrozepam; L-arabinose; Arbutin; L-arginine; Arsenobetaine; L-asparagine; L-aspartate; Biotin; calcium(2+); Cob(I)alamin; Cob(II)alamin; Cadmium; cellobiose; L-cysteinylglycine; Chloramphenicol; Choline; Choline sulfate; Citrate; Chloride; Carbon dioxide; Co2+; L-Carnitine; cytosine; crotonobetaine; Cu2+; L-cysteine; Clonazepam; Gemcitabine; 2,2-Difluorodeoxyuridine; Dopamine; 2-deoxy-D-ribose; Ethanolamine; Ethanol; 5-Fluorocytosine; Fe2+; Fe3+; Ferrichrome; Folate; Formate; D-Fructose; D-Galactose; galactitol; D-Glucosamine; gamma-butyrobetaine; D-glucose; D-gluconate; L-glutamine; L-glutamate; Glycine; Glycyl-L-asparagine; Glycyl-L-aspartate; glycine betaine; Glycerol; Gly-Cys; Glycyl-L-glutamine; Glycyl-L-glutamate; Glycylleucine; Glycyl-L-methionine; Glycylphenylalanine; Glycylproline; Glycyl-L-tyrosine; Guanine; proton; Water; Hydrogen sulfide; Hg2+; L-histidine; Hypoxanthine; L-isoleucine; potassium; Kestose (2 fru, 1 glc inulin-type fructo-oligosaccharide); Kestopentaose (4 fru, 1 glc inulin-type fructo-oligosaccharide); Kestotetraose (3 fru, 1 glc inulin-type fructo-oligosaccharide); L-lactate; Lactulose; Lactose; L-leucine; L-lysine; L-malate; Maltose; Maltohexaose; maltotriose; D-Mannose; D-Methionine; L-methionine; L-methionyl-L-alanine; L-methionine-R-sulfoxide; L-Methionine Sulfoxide; magnesium; Mn2+; D-Mannitol; Menaquinone 7; Menaquinone 8; Sodium; Nicotinate; Nitrosochloramphenicol; Ammonium; NMN; Nitrite; Nitrate; Nitrazepam, Benzalin, Neozepam; O2; Ornithine; Lead; L-phenylalanine; Protoheme; hydrogenphosphate; (R)-Pantothenate; Diphosphate; L-proline; Putrescine; Pyridoxamine; Pyridoxal; Pyridoxine; Pyruvate; Ubiquinone-8; R406; R788 (Fostamatinib); D-ribose; Riboflavin; Salicin; D-glucitol; L-serine; sulfate; Spermidine; Succinate.
Boundary reactions, extracellular space, both ways: Sucrose; 5,6,7,8-Tetrahydrofolate; Thiamin; L-threonine; trimethylamine; Trimethylamine N-oxide; Trehalose; L-tryptophan; Tyramine; L-tyrosine; uracil; Urea; L-valine; Xanthine; Zinc.

Genes: SQG_RS13955, SQG_RS13870, SQG_RS04125, SQG_RS14315, SQG_RS05975, SQG_RS04105, SQG_RS11490, SQG_RS05840, SQG_RS04100, SQG_RS14475, SQG_RS14320, SQG_RS09955, SQG_RS13950, SQG_RS18020, SQG_RS14010, SQG_RS08580, SQG_RS08835, SQG_RS21175, SQG_RS08785, SQG_RS04135, SQG_RS07280, SQG_RS12690, SQG_RS16765, SQG_RS10700, SQG_RS04120, SQG_RS09950, SQG_RS19315, SQG_RS19405, SQG_RS04890, SQG_RS15975, SQG_RS18940, SQG_RS11125, SQG_RS11510, SQG_RS09085, SQG_RS09300, SQG_RS18135, SQG_RS12175, SQG_RS04875, SQG_RS05140, SQG_RS09975, SQG_RS04305, SQG_RS05715, SQG_RS13190, SQG_RS10855, SQG_RS19780, SQG_RS04895, SQG_RS09970, SQG_RS19175, SQG_RS06325, SQG_RS19770, SQG_RS09310, SQG_RS05965, SQG_RS04140, SQG_RS04880, SQG_RS06450, SQG_RS04925, SQG_RS04810, SQG_RS04130, SQG_RS04915, SQG_RS04965, SQG_RS11900, SQG_RS05115, SQG_RS09965, SQG_RS10930, SQG_RS17675, SQG_RS11905, SQG_RS04900, SQG_RS19105, SQG_RS11115, SQG_RS04905, SQG_RS18005, SQG_RS10320, SQG_RS04870, SQG_RS17800, SQG_RS04840, SQG_RS15980, SQG_RS17835, SQG_RS04150, SQG_RS20145, SQG_RS04865, SQG_RS11285, SQG_RS04845, SQG_RS04935, SQG_RS17830, SQG_RS19110, SQG_RS05690, SQG_RS14695, SQG_RS17875, SQG_RS04815, SQG_RS04930, SQG_RS04850, SQG_RS04295, SQG_RS14905, SQG_RS09515, SQG_RS04860, SQG_RS04980, SQG_RS05930, SQG_RS04095, SQG_RS04885, SQG_RS04970, SQG_RS06445, SQG_RS19115, SQG_RS10860, SQG_RS09295, SQG_RS06320, SQG_RS04910, SQG_RS04920, SQG_RS04545, SQG_RS06720, SQG_RS15645, SQG_RS04855, SQG_RS04960, SQG_RS04940, SQG_RS12640, SQG_RS04090, SQG_RS15650, SQG_RS12285, SQG_RS04975, SQG_RS06475, SQG_RS14045, SQG_RS13875, SQG_RS12280, SQG_RS06480, SQG_RS05845

Subsystem: Exchange/demand reaction